modelKMX_galactosidase (edkerk/pcSecYeastSpecies): Transport (part 62 of 103)
Organism: an organism or community that the file does not name
21473 reactions and 269 genes.
The model file names no subsystems; reactions are grouped by the subsystem or pathway that their identifiers have in BiGG, VMH, KEGG or MetaCyc, so a group may be only a fragment of its pathway.

reaction | equation | compartment | EC | gene rule | PMID
r_1323_20_fwd_complex_formation | KLMA_50364_folding [cell envelope] → r 1323 20 fwd complex [cytoplasm] | several | - | - | -
r_1323_20_rvs_complex_formation | KLMA_50364_folding [cell envelope] → r 1323 20 rvs complex [cytoplasm] | several | - | - | -
r_1324_20_fwd_complex_formation | KLMA_50364_folding [cell envelope] → r 1324 20 fwd complex [cytoplasm] | several | - | - | -
r_1324_20_rvs_complex_formation | KLMA_50364_folding [cell envelope] → r 1324 20 rvs complex [cytoplasm] | several | - | - | -
r_1326_13_fwd_complex_formation | KLMA_50364_folding [cell envelope] → r 1326 13 fwd complex [cytoplasm] | several | - | - | -
r_1326_13_rvs_complex_formation | KLMA_50364_folding [cell envelope] → r 1326 13 rvs complex [cytoplasm] | several | - | - | -
r_1331_20_fwd_complex_formation | KLMA_50364_folding [cell envelope] → r 1331 20 fwd complex [cytoplasm] | several | - | - | -
r_1331_20_rvs_complex_formation | KLMA_50364_folding [cell envelope] → r 1331 20 rvs complex [cytoplasm] | several | - | - | -
r_1334_20_fwd_complex_formation | KLMA_50364_folding [cell envelope] → r 1334 20 fwd complex [cytoplasm] | several | - | - | -
r_1334_20_rvs_complex_formation | KLMA_50364_folding [cell envelope] → r 1334 20 rvs complex [cytoplasm] | several | - | - | -
r_1335_20_fwd_complex_formation | KLMA_50364_folding [cell envelope] → r 1335 20 fwd complex [cytoplasm] | several | - | - | -
r_1335_20_rvs_complex_formation | KLMA_50364_folding [cell envelope] → r 1335 20 rvs complex [cytoplasm] | several | - | - | -
r_1336_20_fwd_complex_formation | KLMA_50364_folding [cell envelope] → r 1336 20 fwd complex [cytoplasm] | several | - | - | -
r_1336_20_rvs_complex_formation | KLMA_50364_folding [cell envelope] → r 1336 20 rvs complex [cytoplasm] | several | - | - | -
r_1337_20_fwd_complex_formation | KLMA_50364_folding [cell envelope] → r 1337 20 fwd complex [cytoplasm] | several | - | - | -
r_1337_20_rvs_complex_formation | KLMA_50364_folding [cell envelope] → r 1337 20 rvs complex [cytoplasm] | several | - | - | -
r_1338_20_fwd_complex_formation | KLMA_50364_folding [cell envelope] → r 1338 20 fwd complex [cytoplasm] | several | - | - | -
r_1338_20_rvs_complex_formation | KLMA_50364_folding [cell envelope] → r 1338 20 rvs complex [cytoplasm] | several | - | - | -
r_1339_20_fwd_complex_formation | KLMA_50364_folding [cell envelope] → r 1339 20 fwd complex [cytoplasm] | several | - | - | -
r_1339_20_rvs_complex_formation | KLMA_50364_folding [cell envelope] → r 1339 20 rvs complex [cytoplasm] | several | - | - | -
r_1343_20_fwd_complex_formation | KLMA_50364_folding [cell envelope] → r 1343 20 fwd complex [cytoplasm] | several | - | - | -
r_1343_20_rvs_complex_formation | KLMA_50364_folding [cell envelope] → r 1343 20 rvs complex [cytoplasm] | several | - | - | -
r_1344_20_fwd_complex_formation | KLMA_50364_folding [cell envelope] → r 1344 20 fwd complex [cytoplasm] | several | - | - | -
r_1344_20_rvs_complex_formation | KLMA_50364_folding [cell envelope] → r 1344 20 rvs complex [cytoplasm] | several | - | - | -
r_1350_20_fwd_complex_formation | KLMA_50364_folding [cell envelope] → r 1350 20 fwd complex [cytoplasm] | several | - | - | -
r_1350_20_rvs_complex_formation | KLMA_50364_folding [cell envelope] → r 1350 20 rvs complex [cytoplasm] | several | - | - | -
r_1355_20_fwd_complex_formation | KLMA_50364_folding [cell envelope] → r 1355 20 fwd complex [cytoplasm] | several | - | - | -
r_1355_20_rvs_complex_formation | KLMA_50364_folding [cell envelope] → r 1355 20 rvs complex [cytoplasm] | several | - | - | -
r_1380_18_fwd_complex_formation | KLMA_50364_folding [cell envelope] → r 1380 18 fwd complex [cytoplasm] | several | - | - | -
r_1380_18_rvs_complex_formation | KLMA_50364_folding [cell envelope] → r 1380 18 rvs complex [cytoplasm] | several | - | - | -
r_1381_18_fwd_complex_formation | KLMA_50364_folding [cell envelope] → r 1381 18 fwd complex [cytoplasm] | several | - | - | -
r_1381_18_rvs_complex_formation | KLMA_50364_folding [cell envelope] → r 1381 18 rvs complex [cytoplasm] | several | - | - | -
r_1382_21_fwd_complex_formation | KLMA_50364_folding [cell envelope] → r 1382 21 fwd complex [cytoplasm] | several | - | - | -
r_1382_21_rvs_complex_formation | KLMA_50364_folding [cell envelope] → r 1382 21 rvs complex [cytoplasm] | several | - | - | -
r_1390_20_fwd_complex_formation | KLMA_50364_folding [cell envelope] → r 1390 20 fwd complex [cytoplasm] | several | - | - | -
r_1390_20_rvs_complex_formation | KLMA_50364_folding [cell envelope] → r 1390 20 rvs complex [cytoplasm] | several | - | - | -
r_1392_14_fwd_complex_formation | KLMA_50364_folding [cell envelope] → r 1392 14 fwd complex [cytoplasm] | several | - | - | -
r_1392_14_rvs_complex_formation | KLMA_50364_folding [cell envelope] → r 1392 14 rvs complex [cytoplasm] | several | - | - | -
r_1395_13_fwd_complex_formation | KLMA_50364_folding [cell envelope] → r 1395 13 fwd complex [cytoplasm] | several | - | - | -
r_1395_13_rvs_complex_formation | KLMA_50364_folding [cell envelope] → r 1395 13 rvs complex [cytoplasm] | several | - | - | -
r_1398_20_fwd_complex_formation | KLMA_50364_folding [cell envelope] → r 1398 20 fwd complex [cytoplasm] | several | - | - | -
r_1398_20_rvs_complex_formation | KLMA_50364_folding [cell envelope] → r 1398 20 rvs complex [cytoplasm] | several | - | - | -
r_1426_13_fwd_complex_formation | KLMA_50364_folding [cell envelope] → r 1426 13 fwd complex [cytoplasm] | several | - | - | -
r_1426_13_rvs_complex_formation | KLMA_50364_folding [cell envelope] → r 1426 13 rvs complex [cytoplasm] | several | - | - | -
r_1434_13_fwd_complex_formation | KLMA_50364_folding [cell envelope] → r 1434 13 fwd complex [cytoplasm] | several | - | - | -
r_1434_13_rvs_complex_formation | KLMA_50364_folding [cell envelope] → r 1434 13 rvs complex [cytoplasm] | several | - | - | -
r_1562_20_fwd_complex_formation | KLMA_50364_folding [cell envelope] → r 1562 20 fwd complex [cytoplasm] | several | - | - | -
r_1562_20_rvs_complex_formation | KLMA_50364_folding [cell envelope] → r 1562 20 rvs complex [cytoplasm] | several | - | - | -
KLMA_50368 Signal peptidase | H2O [cytoplasm] + KLMA 50368 translocate 3 [cytoplasm] → KLMA_50368 [endoplasmic reticulum] + KLMA_50368_sp [endoplasmic reticulum] | several | - | - | -
KLMA_50368_OG_EROG_Pmt2p_Pmt5p_Pmt1p_Pmt6p_Pmt4p_Pmt3p_complex ER O-glycosylation | 6 dolichyl D-mannosyl phosphate [endoplasmic reticulum] + KLMA_50368 [endoplasmic reticulum] → 6 dolichyl phosphate[endoplasmic reticulum] + KLMA_50368_OG_M1 [endoplasmic reticulum] | several | - | - | -
KLMA_50368_OG_M1_ERNG_NG_OSTC_complex ER N-glycosylation | 11 Glucose(3)Mannose(9)GlucoseNAc(2)-PP-dolichol [endoplasmic reticulum] + KLMA_50368_OG_M1 [endoplasmic reticulum] → 11 dolichyl phosphate[endoplasmic reticulum] + KLMA_50368_OG_M1_G3M9 [endoplasmic reticulum] | several | - | - | -
KLMA_50368_export sp to cytosol | KLMA_50368_sp [endoplasmic reticulum] → KLMA 50368 sp [cytoplasm] | several | - | - | -
KLMA_50368_OG_M1_M9_Survaliancecplx formation of misfoled protein_Yos9p_Hrd1p_Hrd3p | 8 Ubiquitin for Transfer [cytoplasm] + KLMA_50368_OG_M1_M9_misf_G5 [endoplasmic reticulum] → 8 Ubiquitin [cytoplasm] + KLMA 50368 OG M1 M9 misf G6 [cytoplasm] | several | - | - | -
KLMA 50368 OG M1 M9 ERAD sec Dsk2p Rad23p Png1p Uba1p complex | KLMA 50368 OG M1 M9 misf G6 [cytoplasm] → 22 N-acetyl-alpha-D-glucosamine 1-phosphate [cytoplasm] + 83 D-mannose [endoplasmic reticulum] + KLMA 50368 misfolding [cytoplasm] | several | - | - | -
KLMA 50368 OG M1 M8 GNG G4 GOG G2 mature LDSV Arf1p Sec3p Sec5p Sec6p Sec8p Sec10p Sec15p Exo70p Exo84p Sec4p Chc1p Clc1p | H2O [cytoplasm] + GTP [cytoplasm] + KLMA 50368 OG M1 M8 GNG G4 GOG G2 mature[Golgi] [Golgi] → H+ [cytoplasm] + phosphate [cytoplasm] + GDP [cytoplasm] + KLMA_50368_folding [cell envelope] | several | - | - | -
r_0900_3_fwd_complex_formation | KLMA_50368_folding [cell envelope] → r 0900 3 fwd complex [cytoplasm] | several | - | - | -
r_0900_3_rvs_complex_formation | KLMA_50368_folding [cell envelope] → r 0900 3 rvs complex [cytoplasm] | several | - | - | -
r_0901_3_fwd_complex_formation | KLMA_50368_folding [cell envelope] → r 0901 3 fwd complex [cytoplasm] | several | - | - | -
r_0901_3_rvs_complex_formation | KLMA_50368_folding [cell envelope] → r 0901 3 rvs complex [cytoplasm] | several | - | - | -
KLMA_50381 Signal peptidase | H2O [cytoplasm] + KLMA 50381 translocate 3 [cytoplasm] → KLMA_50381 [endoplasmic reticulum] + KLMA_50381_sp [endoplasmic reticulum] | several | - | - | -
KLMA_50381_ERNG_NG_OSTC_complex ER N-glycosylation | 3 Glucose(3)Mannose(9)GlucoseNAc(2)-PP-dolichol [endoplasmic reticulum] + KLMA_50381 [endoplasmic reticulum] → 3 dolichyl phosphate[endoplasmic reticulum] + KLMA_50381_G3M9 [endoplasmic reticulum] | several | - | - | -
KLMA_50381_export sp to cytosol | KLMA_50381_sp [endoplasmic reticulum] → KLMA 50381 sp [cytoplasm] | several | - | - | -
KLMA_50381_M9_Survaliancecplx formation of misfoled protein_Yos9p_Hrd1p_Hrd3p | 8 Ubiquitin for Transfer [cytoplasm] + KLMA_50381_M9_misf_G5 [endoplasmic reticulum] → 8 Ubiquitin [cytoplasm] + KLMA 50381 M9 misf G6 [cytoplasm] | several | - | - | -
KLMA 50381 M9 ERAD sec Dsk2p Rad23p Png1p Uba1p complex | KLMA 50381 M9 misf G6 [cytoplasm] → 6 N-acetyl-alpha-D-glucosamine 1-phosphate [cytoplasm] + 21 D-mannose [endoplasmic reticulum] + KLMA 50381 misfolding [cytoplasm] | several | - | - | -
KLMA_50390 Signal peptidase | H2O [cytoplasm] + KLMA 50390 translocate 3 [cytoplasm] → KLMA_50390 [endoplasmic reticulum] + KLMA_50390_sp [endoplasmic reticulum] | several | - | - | -
KLMA_50390_OG_EROG_Pmt2p_Pmt5p_Pmt1p_Pmt6p_Pmt4p_Pmt3p_complex ER O-glycosylation | dolichyl D-mannosyl phosphate [endoplasmic reticulum] + KLMA_50390 [endoplasmic reticulum] → dolichyl phosphate[endoplasmic reticulum] + KLMA_50390_OG_M1 [endoplasmic reticulum] | several | - | - | -
KLMA_50390_export sp to cytosol | KLMA_50390_sp [endoplasmic reticulum] → KLMA 50390 sp [cytoplasm] | several | - | - | -
KLMA 50390 OG M1 ERADM sec Sbh1p Sss1p Ssh1p Cdc48p Ubx2p Ufd1p Npl4p complex | 8 Ubiquitin for Transfer [cytoplasm] + KLMA_50390_OG_M1_misf_G5 [endoplasmic reticulum] → 8 Ubiquitin [cytoplasm] + KLMA 50390 OG M1 misf G6 [cytoplasm] | several | - | - | -
KLMA 50390 OG M1 ERAD sec Dsk2p Rad23p Png1p Uba1p complex | KLMA 50390 OG M1 misf G6 [cytoplasm] → D-mannose [endoplasmic reticulum] + KLMA 50390 misfolding [cytoplasm] | several | - | - | -
KLMA 50390 OG M1 GOG G2 mature GLER COPI formation Arf1p Gea1p Gea2p Rer1p Erd2p Cop1p Sec26p Sec27p Sec21p Ret2p Sec28p Ret3p | 2 H2O [cytoplasm] + 2 GTP [cytoplasm] + KLMA 50390 OG M1 GOG G2 mature[Golgi] [Golgi] → 2 H+ [cytoplasm] + 2 phosphate [cytoplasm] + 2 GDP [cytoplasm] + KLMA 50390 OG M1 GOG G2 mature COPI G1 [cytoplasm] | several | - | - | -
KLMA 50390 OG M1 GOG G2 mature GLER COPI uncoating and fission Rer1p Ret2p Cop1p Sec27p Sec21p Bet1p | KLMA 50390 OG M1 GOG G2 mature COPI G1 [cytoplasm] → KLMA_50390_mature [endoplasmic reticulum] | several | - | - | -
KLMA_50390_OG_M1_GOG_G2_mature_GLER3_final demand | KLMA_50390_mature [endoplasmic reticulum] → KLMA_50390_folding [endoplasmic reticulum membrane] | several | - | - | -
r_1173_7_fwd_complex_formation | KLMA_50390_folding [endoplasmic reticulum membrane] → r 1173 7 fwd complex [cytoplasm] | several | - | - | -
r_1173_7_rvs_complex_formation | KLMA_50390_folding [endoplasmic reticulum membrane] → r 1173 7 rvs complex [cytoplasm] | several | - | - | -
KLMA_50396_Post_translation_PSTA_sec_BIP_NEFS_complex | 9 ATP [cytoplasm] + 9 H2O [cytoplasm] + KLMA 50396 translocate 3 [cytoplasm] → 9 H+ [cytoplasm] + 9 ADP [cytoplasm] + 9 phosphate [cytoplasm] + KLMA_50396 [endoplasmic reticulum] | several | - | - | -
KLMA_50396_Survaliancecplx formation of misfoled protein_Yos9p_Hrd1p_Hrd3p | 8 Ubiquitin for Transfer [cytoplasm] + KLMA_50396_misf_G5 [endoplasmic reticulum] → 8 Ubiquitin [cytoplasm] + KLMA 50396 misf G6 [cytoplasm] | several | - | - | -
KLMA 50396 mature LDSV Arf1p Sec3p Sec5p Sec6p Sec8p Sec10p Sec15p Exo70p Exo84p Sec4p Chc1p Clc1p | H2O [cytoplasm] + GTP [cytoplasm] + KLMA 50396 mature[Golgi] [Golgi] → H+ [cytoplasm] + phosphate [cytoplasm] + GDP [cytoplasm] + KLMA_50396_folding [cell envelope] | several | - | - | -
r_1405_9_fwd_complex_formation | KLMA_50396_folding [cell envelope] → r 1405 9 fwd complex [cytoplasm] | several | - | - | -
r_1405_9_rvs_complex_formation | KLMA_50396_folding [cell envelope] → r 1405 9 rvs complex [cytoplasm] | several | - | - | -
r_1418_12_fwd_complex_formation | KLMA_50396_folding [cell envelope] → r 1418 12 fwd complex [cytoplasm] | several | - | - | -
r_1418_12_rvs_complex_formation | KLMA_50396_folding [cell envelope] → r 1418 12 rvs complex [cytoplasm] | several | - | - | -
r_1423_10_fwd_complex_formation | KLMA_50396_folding [cell envelope] → r 1423 10 fwd complex [cytoplasm] | several | - | - | -
r_1423_10_rvs_complex_formation | KLMA_50396_folding [cell envelope] → r 1423 10 rvs complex [cytoplasm] | several | - | - | -
r_1428_4_fwd_complex_formation | KLMA_50396_folding [cell envelope] → r 1428 4 fwd complex [cytoplasm] | several | - | - | -
r_1428_4_rvs_complex_formation | KLMA_50396_folding [cell envelope] → r 1428 4 rvs complex [cytoplasm] | several | - | - | -
r_1432_8_fwd_complex_formation | KLMA_50396_folding [cell envelope] → r 1432 8 fwd complex [cytoplasm] | several | - | - | -
r_1432_8_rvs_complex_formation | KLMA_50396_folding [cell envelope] → r 1432 8 rvs complex [cytoplasm] | several | - | - | -
r_1438_4_fwd_complex_formation | KLMA_50396_folding [cell envelope] → r 1438 4 fwd complex [cytoplasm] | several | - | - | -
r_1438_4_rvs_complex_formation | KLMA_50396_folding [cell envelope] → r 1438 4 rvs complex [cytoplasm] | several | - | - | -
r_1449_9_fwd_complex_formation | KLMA_50396_folding [cell envelope] → r 1449 9 fwd complex [cytoplasm] | several | - | - | -
r_1449_9_rvs_complex_formation | KLMA_50396_folding [cell envelope] → r 1449 9 rvs complex [cytoplasm] | several | - | - | -
r_1480_9_fwd_complex_formation | KLMA_50396_folding [cell envelope] → r 1480 9 fwd complex [cytoplasm] | several | - | - | -
r_1480_9_rvs_complex_formation | KLMA_50396_folding [cell envelope] → r 1480 9 rvs complex [cytoplasm] | several | - | - | -
r_1507_4_fwd_complex_formation | KLMA_50396_folding [cell envelope] → r 1507 4 fwd complex [cytoplasm] | several | - | - | -
r_1507_4_rvs_complex_formation | KLMA_50396_folding [cell envelope] → r 1507 4 rvs complex [cytoplasm] | several | - | - | -
r_1508_4_fwd_complex_formation | KLMA_50396_folding [cell envelope] → r 1508 4 fwd complex [cytoplasm] | several | - | - | -
r_1508_4_rvs_complex_formation | KLMA_50396_folding [cell envelope] → r 1508 4 rvs complex [cytoplasm] | several | - | - | -
KLMA_50412 Signal peptidase | H2O [cytoplasm] + KLMA 50412 translocate 3 [cytoplasm] → KLMA_50412 [endoplasmic reticulum] + KLMA_50412_sp [endoplasmic reticulum] | several | - | - | -
KLMA_50412_ERNG_NG_OSTC_complex ER N-glycosylation | 2 Glucose(3)Mannose(9)GlucoseNAc(2)-PP-dolichol [endoplasmic reticulum] + KLMA_50412 [endoplasmic reticulum] → 2 dolichyl phosphate[endoplasmic reticulum] + KLMA_50412_G3M9 [endoplasmic reticulum] | several | - | - | -
KLMA_50412_export sp to cytosol | KLMA_50412_sp [endoplasmic reticulum] → KLMA 50412 sp [cytoplasm] | several | - | - | -
KLMA_50412_M9_Survaliancecplx formation of misfoled protein_Yos9p_Hrd1p_Hrd3p | 8 Ubiquitin for Transfer [cytoplasm] + KLMA_50412_M9_misf_G5 [endoplasmic reticulum] → 8 Ubiquitin [cytoplasm] + KLMA 50412 M9 misf G6 [cytoplasm] | several | - | - | -
KLMA 50412 M9 ERAD sec Dsk2p Rad23p Png1p Uba1p complex | KLMA 50412 M9 misf G6 [cytoplasm] → 4 N-acetyl-alpha-D-glucosamine 1-phosphate [cytoplasm] + 14 D-mannose [endoplasmic reticulum] + KLMA 50412 misfolding [cytoplasm] | several | - | - | -
KLMA 50412 M8 GNG G4 mature transportFromGolgiToOthercompartment | KLMA 50412 M8 GNG G4 mature[Golgi] [Golgi] → KLMA 50412 folding [cytoplasm] | several | - | - | -
KLMA_50433_Post_translation_PSTA_sec_BIP_NEFS_complex | 8 ATP [cytoplasm] + 8 H2O [cytoplasm] + KLMA 50433 translocate 3 [cytoplasm] → 8 H+ [cytoplasm] + 8 ADP [cytoplasm] + 8 phosphate [cytoplasm] + KLMA_50433 [endoplasmic reticulum] | several | - | - | -
KLMA_50433_Survaliancecplx formation of misfoled protein_Yos9p_Hrd1p_Hrd3p | 8 Ubiquitin for Transfer [cytoplasm] + KLMA_50433_misf_G5 [endoplasmic reticulum] → 8 Ubiquitin [cytoplasm] + KLMA 50433 misf G6 [cytoplasm] | several | - | - | -
KLMA 50433 mature LDSV Arf1p Sec3p Sec5p Sec6p Sec8p Sec10p Sec15p Exo70p Exo84p Sec4p Chc1p Clc1p | H2O [cytoplasm] + GTP [cytoplasm] + KLMA 50433 mature[Golgi] [Golgi] → H+ [cytoplasm] + phosphate [cytoplasm] + GDP [cytoplasm] + KLMA_50433_folding [cell envelope] | several | - | - | -
r_1405_8_fwd_complex_formation | KLMA_50433_folding [cell envelope] → r 1405 8 fwd complex [cytoplasm] | several | - | - | -
r_1405_8_rvs_complex_formation | KLMA_50433_folding [cell envelope] → r 1405 8 rvs complex [cytoplasm] | several | - | - | -
r_1407_9_fwd_complex_formation | KLMA_50433_folding [cell envelope] → r 1407 9 fwd complex [cytoplasm] | several | - | - | -
r_1407_9_rvs_complex_formation | KLMA_50433_folding [cell envelope] → r 1407 9 rvs complex [cytoplasm] | several | - | - | -
r_1408_7_fwd_complex_formation | KLMA_50433_folding [cell envelope] → r 1408 7 fwd complex [cytoplasm] | several | - | - | -
r_1408_7_rvs_complex_formation | KLMA_50433_folding [cell envelope] → r 1408 7 rvs complex [cytoplasm] | several | - | - | -
r_1409_9_fwd_complex_formation | KLMA_50433_folding [cell envelope] → r 1409 9 fwd complex [cytoplasm] | several | - | - | -
r_1409_9_rvs_complex_formation | KLMA_50433_folding [cell envelope] → r 1409 9 rvs complex [cytoplasm] | several | - | - | -
r_1410_5_fwd_complex_formation | KLMA_50433_folding [cell envelope] → r 1410 5 fwd complex [cytoplasm] | several | - | - | -
r_1410_5_rvs_complex_formation | KLMA_50433_folding [cell envelope] → r 1410 5 rvs complex [cytoplasm] | several | - | - | -
r_1411_5_fwd_complex_formation | KLMA_50433_folding [cell envelope] → r 1411 5 fwd complex [cytoplasm] | several | - | - | -
r_1411_5_rvs_complex_formation | KLMA_50433_folding [cell envelope] → r 1411 5 rvs complex [cytoplasm] | several | - | - | -
r_1412_7_fwd_complex_formation | KLMA_50433_folding [cell envelope] → r 1412 7 fwd complex [cytoplasm] | several | - | - | -
r_1412_7_rvs_complex_formation | KLMA_50433_folding [cell envelope] → r 1412 7 rvs complex [cytoplasm] | several | - | - | -
r_1413_7_fwd_complex_formation | KLMA_50433_folding [cell envelope] → r 1413 7 fwd complex [cytoplasm] | several | - | - | -
r_1413_7_rvs_complex_formation | KLMA_50433_folding [cell envelope] → r 1413 7 rvs complex [cytoplasm] | several | - | - | -
r_1416_7_fwd_complex_formation | KLMA_50433_folding [cell envelope] → r 1416 7 fwd complex [cytoplasm] | several | - | - | -
r_1416_7_rvs_complex_formation | KLMA_50433_folding [cell envelope] → r 1416 7 rvs complex [cytoplasm] | several | - | - | -
r_1417_4_fwd_complex_formation | KLMA_50433_folding [cell envelope] → r 1417 4 fwd complex [cytoplasm] | several | - | - | -
r_1417_4_rvs_complex_formation | KLMA_50433_folding [cell envelope] → r 1417 4 rvs complex [cytoplasm] | several | - | - | -
r_1418_11_fwd_complex_formation | KLMA_50433_folding [cell envelope] → r 1418 11 fwd complex [cytoplasm] | several | - | - | -
r_1418_11_rvs_complex_formation | KLMA_50433_folding [cell envelope] → r 1418 11 rvs complex [cytoplasm] | several | - | - | -
r_1419_9_fwd_complex_formation | KLMA_50433_folding [cell envelope] → r 1419 9 fwd complex [cytoplasm] | several | - | - | -
r_1419_9_rvs_complex_formation | KLMA_50433_folding [cell envelope] → r 1419 9 rvs complex [cytoplasm] | several | - | - | -
r_1423_9_fwd_complex_formation | KLMA_50433_folding [cell envelope] → r 1423 9 fwd complex [cytoplasm] | several | - | - | -
r_1423_9_rvs_complex_formation | KLMA_50433_folding [cell envelope] → r 1423 9 rvs complex [cytoplasm] | several | - | - | -
r_1424_11_fwd_complex_formation | KLMA_50433_folding [cell envelope] → r 1424 11 fwd complex [cytoplasm] | several | - | - | -
r_1424_11_rvs_complex_formation | KLMA_50433_folding [cell envelope] → r 1424 11 rvs complex [cytoplasm] | several | - | - | -
r_1425_18_fwd_complex_formation | KLMA_50433_folding [cell envelope] → r 1425 18 fwd complex [cytoplasm] | several | - | - | -
r_1425_18_rvs_complex_formation | KLMA_50433_folding [cell envelope] → r 1425 18 rvs complex [cytoplasm] | several | - | - | -
r_1429_7_fwd_complex_formation | KLMA_50433_folding [cell envelope] → r 1429 7 fwd complex [cytoplasm] | several | - | - | -
r_1429_7_rvs_complex_formation | KLMA_50433_folding [cell envelope] → r 1429 7 rvs complex [cytoplasm] | several | - | - | -
r_1430_9_fwd_complex_formation | KLMA_50433_folding [cell envelope] → r 1430 9 fwd complex [cytoplasm] | several | - | - | -
r_1430_9_rvs_complex_formation | KLMA_50433_folding [cell envelope] → r 1430 9 rvs complex [cytoplasm] | several | - | - | -
r_1431_9_fwd_complex_formation | KLMA_50433_folding [cell envelope] → r 1431 9 fwd complex [cytoplasm] | several | - | - | -
r_1431_9_rvs_complex_formation | KLMA_50433_folding [cell envelope] → r 1431 9 rvs complex [cytoplasm] | several | - | - | -
r_1432_7_fwd_complex_formation | KLMA_50433_folding [cell envelope] → r 1432 7 fwd complex [cytoplasm] | several | - | - | -
r_1432_7_rvs_complex_formation | KLMA_50433_folding [cell envelope] → r 1432 7 rvs complex [cytoplasm] | several | - | - | -
r_1433_8_fwd_complex_formation | KLMA_50433_folding [cell envelope] → r 1433 8 fwd complex [cytoplasm] | several | - | - | -
r_1433_8_rvs_complex_formation | KLMA_50433_folding [cell envelope] → r 1433 8 rvs complex [cytoplasm] | several | - | - | -
r_1437_8_fwd_complex_formation | KLMA_50433_folding [cell envelope] → r 1437 8 fwd complex [cytoplasm] | several | - | - | -
r_1437_8_rvs_complex_formation | KLMA_50433_folding [cell envelope] → r 1437 8 rvs complex [cytoplasm] | several | - | - | -
r_1442_9_fwd_complex_formation | KLMA_50433_folding [cell envelope] → r 1442 9 fwd complex [cytoplasm] | several | - | - | -
r_1442_9_rvs_complex_formation | KLMA_50433_folding [cell envelope] → r 1442 9 rvs complex [cytoplasm] | several | - | - | -
r_1444_7_fwd_complex_formation | KLMA_50433_folding [cell envelope] → r 1444 7 fwd complex [cytoplasm] | several | - | - | -
r_1444_7_rvs_complex_formation | KLMA_50433_folding [cell envelope] → r 1444 7 rvs complex [cytoplasm] | several | - | - | -
r_1445_7_fwd_complex_formation | KLMA_50433_folding [cell envelope] → r 1445 7 fwd complex [cytoplasm] | several | - | - | -
r_1445_7_rvs_complex_formation | KLMA_50433_folding [cell envelope] → r 1445 7 rvs complex [cytoplasm] | several | - | - | -
r_1448_7_fwd_complex_formation | KLMA_50433_folding [cell envelope] → r 1448 7 fwd complex [cytoplasm] | several | - | - | -
r_1448_7_rvs_complex_formation | KLMA_50433_folding [cell envelope] → r 1448 7 rvs complex [cytoplasm] | several | - | - | -
KLMA_50434 Signal peptidase | H2O [cytoplasm] + KLMA 50434 translocate 3 [cytoplasm] → KLMA_50434 [endoplasmic reticulum] + KLMA_50434_sp [endoplasmic reticulum] | several | - | - | -
KLMA_50434_export sp to cytosol | KLMA_50434_sp [endoplasmic reticulum] → KLMA 50434 sp [cytoplasm] | several | - | - | -
KLMA_50434_Survaliancecplx formation of misfoled protein_Yos9p_Hrd1p_Hrd3p | 8 Ubiquitin for Transfer [cytoplasm] + KLMA_50434_misf_G5 [endoplasmic reticulum] → 8 Ubiquitin [cytoplasm] + KLMA 50434 misf G6 [cytoplasm] | several | - | - | -
KLMA 50434 mature LDSV Arf1p Sec3p Sec5p Sec6p Sec8p Sec10p Sec15p Exo70p Exo84p Sec4p Chc1p Clc1p | H2O [cytoplasm] + GTP [cytoplasm] + KLMA 50434 mature[Golgi] [Golgi] → H+ [cytoplasm] + phosphate [cytoplasm] + GDP [cytoplasm] + KLMA_50434_folding [cell envelope] | several | - | - | -
r_0146_complex_formation | KLMA_50434_folding [cell envelope] → r 0146 complex [cytoplasm] | several | - | - | -
KLMA_50447 Signal peptidase | H2O [cytoplasm] + KLMA 50447 translocate 3 [cytoplasm] → KLMA_50447 [endoplasmic reticulum] + KLMA_50447_sp [endoplasmic reticulum] | several | - | - | -
KLMA_50447_export sp to cytosol | KLMA_50447_sp [endoplasmic reticulum] → KLMA 50447 sp [cytoplasm] | several | - | - | -
KLMA_50447_ERADM_sec_Sbh1p_Sss1p_Ssh1p_Cdc48p_Ubx2p_Ufd1p_Npl4p_complex | 8 Ubiquitin for Transfer [cytoplasm] + KLMA_50447_misf_G5 [endoplasmic reticulum] → 8 Ubiquitin [cytoplasm] + KLMA 50447 misf G6 [cytoplasm] | several | - | - | -
KLMA 50447 mature GLER COPI formation Arf1p Gea1p Gea2p Rer1p Erd2p Cop1p Sec26p Sec27p Sec21p Ret2p Sec28p Ret3p | 2 H2O [cytoplasm] + 2 GTP [cytoplasm] + KLMA 50447 mature[Golgi] [Golgi] → 2 H+ [cytoplasm] + 2 phosphate [cytoplasm] + 2 GDP [cytoplasm] + KLMA 50447 mature COPI G1 [cytoplasm] | several | - | - | -
KLMA 50447 mature GLER COPI uncoating and fission Rer1p Ret2p Cop1p Sec27p Sec21p Bet1p | KLMA 50447 mature COPI G1 [cytoplasm] → KLMA_50447_mature [endoplasmic reticulum] | several | - | - | -
KLMA_50447_mature_GLER3_final demand | KLMA_50447_mature [endoplasmic reticulum] → KLMA_50447_folding [endoplasmic reticulum membrane] | several | - | - | -
r_1625_2_fwd_complex_formation | KLMA_50447_folding [endoplasmic reticulum membrane] → r 1625 2 fwd complex [cytoplasm] | several | - | - | -
r_1625_2_rvs_complex_formation | KLMA_50447_folding [endoplasmic reticulum membrane] → r 1625 2 rvs complex [cytoplasm] | several | - | - | -
Importing KLMA_50469 into m | KLMA 50469 peptide [cytoplasm] → KLMA 50469 peptide [mitochondrion] | several | - | - | -
export KLMA_50469 subunit from m | KLMA 50469 subunit [mitochondrion] → KLMA 50469 subunit [cytoplasm] | several | - | - | -
KLMA_50482 Signal peptidase | H2O [cytoplasm] + KLMA 50482 translocate 3 [cytoplasm] → KLMA_50482 [endoplasmic reticulum] + KLMA_50482_sp [endoplasmic reticulum] | several | - | - | -
KLMA_50482_export sp to cytosol | KLMA_50482_sp [endoplasmic reticulum] → KLMA 50482 sp [cytoplasm] | several | - | - | -
KLMA_50482_Survaliancecplx formation of misfoled protein_Yos9p_Hrd1p_Hrd3p | 8 Ubiquitin for Transfer [cytoplasm] + KLMA_50482_misf_G5 [endoplasmic reticulum] → 8 Ubiquitin [cytoplasm] + KLMA 50482 misf G6 [cytoplasm] | several | - | - | -
KLMA 50482 mature LDSV Arf1p Sec3p Sec5p Sec6p Sec8p Sec10p Sec15p Exo70p Exo84p Sec4p Chc1p Clc1p | H2O [cytoplasm] + GTP [cytoplasm] + KLMA 50482 mature[Golgi] [Golgi] → H+ [cytoplasm] + phosphate [cytoplasm] + GDP [cytoplasm] + KLMA_50482_folding [cell envelope] | several | - | - | -
r_1591_1_fwd_complex_formation | KLMA_50482_folding [cell envelope] → r 1591 1 fwd complex [cytoplasm] | several | - | - | -
r_1591_1_rvs_complex_formation | KLMA_50482_folding [cell envelope] → r 1591 1 rvs complex [cytoplasm] | several | - | - | -
r_1594_fwd_complex_formation | KLMA_50482_folding [cell envelope] → r 1594 fwd complex [cytoplasm] | several | - | - | -
r_1594_rvs_complex_formation | KLMA_50482_folding [cell envelope] → r 1594 rvs complex [cytoplasm] | several | - | - | -
r_1674_fwd_complex_formation | KLMA_50482_folding [cell envelope] → r 1674 fwd complex [cytoplasm] | several | - | - | -
r_1674_rvs_complex_formation | KLMA_50482_folding [cell envelope] → r 1674 rvs complex [cytoplasm] | several | - | - | -
r_1683_fwd_complex_formation | KLMA_50482_folding [cell envelope] → r 1683 fwd complex [cytoplasm] | several | - | - | -
r_1683_rvs_complex_formation | KLMA_50482_folding [cell envelope] → r 1683 rvs complex [cytoplasm] | several | - | - | -
r_1686_fwd_complex_formation | KLMA_50482_folding [cell envelope] → r 1686 fwd complex [cytoplasm] | several | - | - | -
r_1686_rvs_complex_formation | KLMA_50482_folding [cell envelope] → r 1686 rvs complex [cytoplasm] | several | - | - | -
r_1691_fwd_complex_formation | KLMA_50482_folding [cell envelope] → r 1691 fwd complex [cytoplasm] | several | - | - | -
r_1691_rvs_complex_formation | KLMA_50482_folding [cell envelope] → r 1691 rvs complex [cytoplasm] | several | - | - | -
r_1693_fwd_complex_formation | KLMA_50482_folding [cell envelope] → r 1693 fwd complex [cytoplasm] | several | - | - | -
r_1693_rvs_complex_formation | KLMA_50482_folding [cell envelope] → r 1693 rvs complex [cytoplasm] | several | - | - | -
r_1707_fwd_complex_formation | KLMA_50482_folding [cell envelope] → r 1707 fwd complex [cytoplasm] | several | - | - | -
r_1707_rvs_complex_formation | KLMA_50482_folding [cell envelope] → r 1707 rvs complex [cytoplasm] | several | - | - | -
r_1714_fwd_complex_formation | KLMA_50482_folding [cell envelope] → r 1714 fwd complex [cytoplasm] | several | - | - | -
r_1714_rvs_complex_formation | KLMA_50482_folding [cell envelope] → r 1714 rvs complex [cytoplasm] | several | - | - | -
r_1717_fwd_complex_formation | KLMA_50482_folding [cell envelope] → r 1717 fwd complex [cytoplasm] | several | - | - | -
r_1717_rvs_complex_formation | KLMA_50482_folding [cell envelope] → r 1717 rvs complex [cytoplasm] | several | - | - | -
Importing KLMA_50493 into m | KLMA 50493 peptide [cytoplasm] → KLMA 50493 peptide [mitochondrion] | several | - | - | -
export KLMA_50493 subunit from m | KLMA 50493 subunit [mitochondrion] → KLMA 50493 subunit [cytoplasm] | several | - | - | -
KLMA_50506 Signal peptidase | H2O [cytoplasm] + KLMA 50506 translocate 3 [cytoplasm] → KLMA_50506 [endoplasmic reticulum] + KLMA_50506_sp [endoplasmic reticulum] | several | - | - | -
KLMA_50506_OG_EROG_Pmt2p_Pmt5p_Pmt1p_Pmt6p_Pmt4p_Pmt3p_complex ER O-glycosylation | dolichyl D-mannosyl phosphate [endoplasmic reticulum] + KLMA_50506 [endoplasmic reticulum] → dolichyl phosphate[endoplasmic reticulum] + KLMA_50506_OG_M1 [endoplasmic reticulum] | several | - | - | -
KLMA_50506_OG_M1_ERNG_NG_OSTC_complex ER N-glycosylation | 5 Glucose(3)Mannose(9)GlucoseNAc(2)-PP-dolichol [endoplasmic reticulum] + KLMA_50506_OG_M1 [endoplasmic reticulum] → 5 dolichyl phosphate[endoplasmic reticulum] + KLMA_50506_OG_M1_G3M9 [endoplasmic reticulum] | several | - | - | -
KLMA_50506_export sp to cytosol | KLMA_50506_sp [endoplasmic reticulum] → KLMA 50506 sp [cytoplasm] | several | - | - | -
KLMA_50506_OG_M1_M9_Survaliancecplx formation of misfoled protein_Yos9p_Hrd1p_Hrd3p | 8 Ubiquitin for Transfer [cytoplasm] + KLMA_50506_OG_M1_M9_misf_G5 [endoplasmic reticulum] → 8 Ubiquitin [cytoplasm] + KLMA 50506 OG M1 M9 misf G6 [cytoplasm] | several | - | - | -
KLMA 50506 OG M1 M9 ERAD sec Dsk2p Rad23p Png1p Uba1p complex | KLMA 50506 OG M1 M9 misf G6 [cytoplasm] → 10 N-acetyl-alpha-D-glucosamine 1-phosphate [cytoplasm] + 36 D-mannose [endoplasmic reticulum] + KLMA 50506 misfolding [cytoplasm] | several | - | - | -
KLMA 50506 OG M1 M8 GNG G4 GOG G2 mature LDSV Arf1p Sec3p Sec5p Sec6p Sec8p Sec10p Sec15p Exo70p Exo84p Sec4p Chc1p Clc1p | H2O [cytoplasm] + GTP [cytoplasm] + KLMA 50506 OG M1 M8 GNG G4 GOG G2 mature[Golgi] [Golgi] → H+ [cytoplasm] + phosphate [cytoplasm] + GDP [cytoplasm] + KLMA_50506_folding [cell envelope] | several | - | - | -
r_1498_fwd_complex_formation | KLMA_50506_folding [cell envelope] → r 1498 fwd complex [cytoplasm] | several | - | - | -
r_1498_rvs_complex_formation | KLMA_50506_folding [cell envelope] → r 1498 rvs complex [cytoplasm] | several | - | - | -
KLMA_50507_Post_translation_PSTA_sec_BIP_NEFS_complex | 21 ATP [cytoplasm] + 21 H2O [cytoplasm] + KLMA 50507 translocate 3 [cytoplasm] → 21 H+ [cytoplasm] + 21 ADP [cytoplasm] + 21 phosphate [cytoplasm] + KLMA_50507 [endoplasmic reticulum] | several | - | - | -
KLMA_50507_Survaliancecplx formation of misfoled protein_Yos9p_Hrd1p_Hrd3p | 8 Ubiquitin for Transfer [cytoplasm] + KLMA_50507_misf_G5 [endoplasmic reticulum] → 8 Ubiquitin [cytoplasm] + KLMA 50507 misf G6 [cytoplasm] | several | - | - | -
KLMA 50507 mature LDSV Arf1p Sec3p Sec5p Sec6p Sec8p Sec10p Sec15p Exo70p Exo84p Sec4p Chc1p Clc1p | H2O [cytoplasm] + GTP [cytoplasm] + KLMA 50507 mature[Golgi] [Golgi] → H+ [cytoplasm] + phosphate [cytoplasm] + GDP [cytoplasm] + KLMA_50507_folding [cell envelope] | several | - | - | -
r_1318_24_complex_formation | KLMA_50507_folding [cell envelope] → r 1318 24 complex [cytoplasm] | several | - | - | -
r_1319_24_fwd_complex_formation | KLMA_50507_folding [cell envelope] → r 1319 24 fwd complex [cytoplasm] | several | - | - | -
r_1319_24_rvs_complex_formation | KLMA_50507_folding [cell envelope] → r 1319 24 rvs complex [cytoplasm] | several | - | - | -
r_1322_14_complex_formation | KLMA_50507_folding [cell envelope] → r 1322 14 complex [cytoplasm] | several | - | - | -
r_1327_24_complex_formation | KLMA_50507_folding [cell envelope] → r 1327 24 complex [cytoplasm] | several | - | - | -
r_1330_24_complex_formation | KLMA_50507_folding [cell envelope] → r 1330 24 complex [cytoplasm] | several | - | - | -
r_1332_19_complex_formation | KLMA_50507_folding [cell envelope] → r 1332 19 complex [cytoplasm] | several | - | - | -
r_1340_15_complex_formation | KLMA_50507_folding [cell envelope] → r 1340 15 complex [cytoplasm] | several | - | - | -
r_1342_24_complex_formation | KLMA_50507_folding [cell envelope] → r 1342 24 complex [cytoplasm] | several | - | - | -
r_1345_18_complex_formation | KLMA_50507_folding [cell envelope] → r 1345 18 complex [cytoplasm] | several | - | - | -
r_1354_25_complex_formation | KLMA_50507_folding [cell envelope] → r 1354 25 complex [cytoplasm] | several | - | - | -
r_1356_23_complex_formation | KLMA_50507_folding [cell envelope] → r 1356 23 complex [cytoplasm] | several | - | - | -
r_1357_26_complex_formation | KLMA_50507_folding [cell envelope] → r 1357 26 complex [cytoplasm] | several | - | - | -
r_1359_14_complex_formation | KLMA_50507_folding [cell envelope] → r 1359 14 complex [cytoplasm] | several | - | - | -
r_1361_25_complex_formation | KLMA_50507_folding [cell envelope] → r 1361 25 complex [cytoplasm] | several | - | - | -
r_1362_17_complex_formation | KLMA_50507_folding [cell envelope] → r 1362 17 complex [cytoplasm] | several | - | - | -
r_1363_26_complex_formation | KLMA_50507_folding [cell envelope] → r 1363 26 complex [cytoplasm] | several | - | - | -
r_1364_24_complex_formation | KLMA_50507_folding [cell envelope] → r 1364 24 complex [cytoplasm] | several | - | - | -
r_1365_28_complex_formation | KLMA_50507_folding [cell envelope] → r 1365 28 complex [cytoplasm] | several | - | - | -
r_1367_26_complex_formation | KLMA_50507_folding [cell envelope] → r 1367 26 complex [cytoplasm] | several | - | - | -
r_1368_24_complex_formation | KLMA_50507_folding [cell envelope] → r 1368 24 complex [cytoplasm] | several | - | - | -
r_1369_25_complex_formation | KLMA_50507_folding [cell envelope] → r 1369 25 complex [cytoplasm] | several | - | - | -
r_1370_15_complex_formation | KLMA_50507_folding [cell envelope] → r 1370 15 complex [cytoplasm] | several | - | - | -
r_1371_25_complex_formation | KLMA_50507_folding [cell envelope] → r 1371 25 complex [cytoplasm] | several | - | - | -
r_1373_25_complex_formation | KLMA_50507_folding [cell envelope] → r 1373 25 complex [cytoplasm] | several | - | - | -
r_1374_24_complex_formation | KLMA_50507_folding [cell envelope] → r 1374 24 complex [cytoplasm] | several | - | - | -
r_1375_25_complex_formation | KLMA_50507_folding [cell envelope] → r 1375 25 complex [cytoplasm] | several | - | - | -
r_1376_24_complex_formation | KLMA_50507_folding [cell envelope] → r 1376 24 complex [cytoplasm] | several | - | - | -
r_1377_26_complex_formation | KLMA_50507_folding [cell envelope] → r 1377 26 complex [cytoplasm] | several | - | - | -
r_1378_26_complex_formation | KLMA_50507_folding [cell envelope] → r 1378 26 complex [cytoplasm] | several | - | - | -
r_1379_25_complex_formation | KLMA_50507_folding [cell envelope] → r 1379 25 complex [cytoplasm] | several | - | - | -
r_1401_24_complex_formation | KLMA_50507_folding [cell envelope] → r 1401 24 complex [cytoplasm] | several | - | - | -
r_1402_24_complex_formation | KLMA_50507_folding [cell envelope] → r 1402 24 complex [cytoplasm] | several | - | - | -
r_1403_24_complex_formation | KLMA_50507_folding [cell envelope] → r 1403 24 complex [cytoplasm] | several | - | - | -
r_1559_24_complex_formation | KLMA_50507_folding [cell envelope] → r 1559 24 complex [cytoplasm] | several | - | - | -
r_1560_24_complex_formation | KLMA_50507_folding [cell envelope] → r 1560 24 complex [cytoplasm] | several | - | - | -
Importing KLMA_50513 into m | KLMA 50513 peptide [cytoplasm] → KLMA 50513 peptide [mitochondrion] | several | - | - | -
export KLMA_50513 subunit from m | KLMA 50513 subunit [mitochondrion] → KLMA 50513 subunit [cytoplasm] | several | - | - | -
KLMA_50550_Post_translation_PSTA_sec_BIP_NEFS_complex | 4 ATP [cytoplasm] + 4 H2O [cytoplasm] + KLMA 50550 translocate 3 [cytoplasm] → 4 H+ [cytoplasm] + 4 ADP [cytoplasm] + 4 phosphate [cytoplasm] + KLMA_50550 [endoplasmic reticulum] | several | - | - | -
KLMA_50550_Survaliancecplx formation of misfoled protein_Yos9p_Hrd1p_Hrd3p | 8 Ubiquitin for Transfer [cytoplasm] + KLMA_50550_misf_G5 [endoplasmic reticulum] → 8 Ubiquitin [cytoplasm] + KLMA 50550 misf G6 [cytoplasm] | several | - | - | -
KLMA 50550 mature LDSV Arf1p Sec3p Sec5p Sec6p Sec8p Sec10p Sec15p Exo70p Exo84p Sec4p Chc1p Clc1p | H2O [cytoplasm] + GTP [cytoplasm] + KLMA 50550 mature[Golgi] [Golgi] → H+ [cytoplasm] + phosphate [cytoplasm] + GDP [cytoplasm] + KLMA_50550_folding [cell envelope] | several | - | - | -
r_1223_9_complex_formation | KLMA_50550_folding [cell envelope] → r 1223 9 complex [cytoplasm] | several | - | - | -
r_1225_9_complex_formation | KLMA_50550_folding [cell envelope] → r 1225 9 complex [cytoplasm] | several | - | - | -
r_1227_8_complex_formation | KLMA_50550_folding [cell envelope] → r 1227 8 complex [cytoplasm] | several | - | - | -